Nucleotide salvage pathway in Cutibacterium acnes HL005PA2
Subsystem of AGORA2 Cutibacterium acnes HL005PA2, a genome-scale metabolic model of Cutibacterium acnes HL005PA2, version 2.01. It holds 4 reactions and 7 genes.

- Adenine + 5-Phospho-alpha-D-ribose 1-diphosphate -> AMP + Diphosphate in the cytosol. Adenine Phosphoribosyltransferase (EC 2.4.2.7, 2.4.2.8), encoded by HMPREF9595_RS09225 or WP_002516613.1. Rhea 16612; KEGG R00190; MetaNetX MNXR95482.
- Guanine + 5-Phospho-alpha-D-ribose 1-diphosphate -> GMP + Diphosphate in the cytosol. Guanine Phosphoribosyltransferase (EC 2.4.2.22, 2.4.2.7, 2.4.2.8), encoded by HMPREF9595_RS05690 or HMPREF9595_RS03645. Rhea 25427; KEGG R01229; MetaNetX MNXR100409.
- Hypoxanthine + 5-Phospho-alpha-D-ribose 1-diphosphate -> IMP + Diphosphate in the cytosol. Hypoxanthine Phosphoribosyltransferase (Hypoxanthine) (EC 2.4.2.8), encoded by HMPREF9595_RS05690. Rhea 17976; KEGG R01132; MetaNetX MNXR100752.
- 5-Phospho-alpha-D-ribose 1-diphosphate + uracil -> Diphosphate + UMP in the cytosol. uracil phosphoribosyltransferase (EC 2.4.2.9), encoded by (WP_032505408.1 or HMPREF9595_RS00025 or HMPREF9595_RS08380) and HMPREF9595_RS08380. KEGG R00966; MetaNetX MNXR105142.